Mergem of draft translated to metanetx (mergem v1.1.0) (natJimenez/eukaryo_methods): inositol diphosphates biosynthesis
Organism: an organism or community that the file does not name
6 reactions and 6 genes.
The model file names no subsystems; reactions are grouped by the subsystem or pathway that their identifiers have in BiGG, VMH, KEGG or MetaCyc, so a group may be only a fragment of its pathway.

1. 3-diphosphoinositol pentakisphosphate 5-kinase
   1D-myo-inositol 3-diphosphate 1,2,4,5,6-pentakisphosphate + ATP => 3,5-bisdiphosphoinositol-1D-myo-inositol 2,3,4,6-tetrakisphosphate + ADP + H+  (cytosol)
   Genes: gp_EGW__ZERO____TWO____NINE____FOUR____TWO______FOUR____SIX______ONE__ or gp_EGV__NINE____SEVEN____TWO____ONE____ZERO______FOUR____SIX______ONE__

2. inositol-1,3,4,5,6-pentakisphosphate 2-kinase
   D-myo-inositol 1,3,4,5,6-pentakisphosphate + ATP => H+ + phytate + ADP  (cytosol)
   Genes: gp_EGV__NINE____NINE____EIGHT____ZERO____FIVE______FOUR____SIX______ONE__

3. inositol-1,3,4,5,6-pentakisphosphate kinase
   phytate + ATP => 1D-myoinositol 5-diphosphate 1,2,3,4,6-pentakisphosphate + ADP  (cytosol)
   Genes: gp_EGW__ZERO____TWO____NINE____FOUR____TWO______FOUR____SIX______ONE__ or gp_EGW__ONE____THREE____TWO____NINE____FOUR______FOUR____SIX______ONE__ or gp_EGW__ZERO____EIGHT____NINE____TWO____FIVE______FOUR____SIX______ONE__ or gp_EGV__NINE____TWO____ONE____TWO____SIX______FOUR____SIX______ONE__ or gp_EGV__NINE____SEVEN____TWO____ONE____ZERO______FOUR____SIX______ONE__

4. 5-diphosphoinositol-pentakisphosphate 1-kinase
   1D-myoinositol 5-diphosphate 1,2,3,4,6-pentakisphosphate + ATP => 1D-myo-inositol 1,5-bis(diphosphate) 2,3,4,6-tetrakisphosphate + ADP  (cytosol)
   Genes: gp_EGW__ZERO____TWO____NINE____FOUR____TWO______FOUR____SIX______ONE__ or gp_EGV__NINE____SEVEN____TWO____ONE____ZERO______FOUR____SIX______ONE__

5. inositol hexakisphosphate 1-kinase
   phytate + ATP => 1D-myo-inositol 1-diphosphate 2,3,4,5,6-pentakisphosphate + ADP  (cytosol)
   Genes: gp_EGW__ZERO____TWO____NINE____FOUR____TWO______FOUR____SIX______ONE__ or gp_EGV__NINE____SEVEN____TWO____ONE____ZERO______FOUR____SIX______ONE__

6. 1-diphosphoinositol pentakisphosphate 5-kinase
   1D-myo-inositol 1-diphosphate 2,3,4,5,6-pentakisphosphate + ATP => 1D-myo-inositol 1,5-bis(diphosphate) 2,3,4,6-tetrakisphosphate + ADP  (cytosol)
   Genes: gp_EGW__ZERO____TWO____NINE____FOUR____TWO______FOUR____SIX______ONE__ or gp_EGW__ONE____THREE____TWO____NINE____FOUR______FOUR____SIX______ONE__ or gp_EGW__ZERO____EIGHT____NINE____TWO____FIVE______FOUR____SIX______ONE__ or gp_EGV__NINE____TWO____ONE____TWO____SIX______FOUR____SIX______ONE__ or gp_EGV__NINE____SEVEN____TWO____ONE____ZERO______FOUR____SIX______ONE__